pyruvate fermentation to acetone in Roseicyclus elongatus
Subsystem of Roseibacterium-elongatum (paromita98/RECONSTRUCTION-OF-GENOME-SCALE-METABOLIC-MODEL), a genome-scale metabolic model of Roseicyclus elongatus. It holds 6 reactions and 4 genes.

- Butyryl-CoA + Acetoacetate <-> Acetoacetyl-CoA + Butyrate in the cytosol. Butanoyl-CoA:acetoacetate CoA-transferase (EC 2.8.3.9), no gene assigned. KEGG R01365; MetaNetX MNXR106951.
- 2 Acetyl-CoA <-> CoA + Acetoacetyl-CoA in the cytosol. Acetyl-CoA:acetyl-CoA C-acetyltransferase (EC 2.3.1.9), encoded by NZ_CP004372_1_2277660_2278862 or NZ_CP004372_1_3500904_3502112 or NZ_CP004372_1_807003_805837 or NZ_CP004372_1_977995_976835. KEGG R00238; MetaNetX MNXR95194.
- Acetyl-CoA + Butyryl-CoA <-> CoA + 3-Oxohexanoyl-CoA in the cytosol. butanoyl-CoA:acetyl-CoA C-butanoyltransferase (EC 2.3.1.9, 2.3.1.16), encoded by NZ_CP004372_1_2277660_2278862. KEGG R01177; MetaNetX MNXR95196.
- H+ + CO2 + Acetyl-CoA + 2 Reducedferredoxin <-> Pyruvate + CoA + 2 Oxidizedferredoxin in the cytosol. pyruvate ferredoxin oxidoreductase (EC 1.2.7.1, 1.2.7.2), no gene assigned.
- 2 H+ + Pyruvate + CoA + FMN -> CO2 + Acetyl-CoA + FMNH2 in the cytosol. PDH2 (EC 1.2.7.1, 1.2.7.2), no gene assigned.
- CoA + 2-Oxobutyrate + 2 Oxidizedferredoxin -> H+ + CO2 + Propionyl-CoA + 2 Reducedferredoxin in the cytosol. 2-oxobutanoate:ferredoxin 2-oxidoreductase (CoA-propionylating) (EC 1.2.7.1, 1.2.7.2), no gene assigned.

Genes: NZ_CP004372_1_2277660_2278862, NZ_CP004372_1_3500904_3502112, NZ_CP004372_1_807003_805837, NZ_CP004372_1_977995_976835